One subsystem of lane122s000602_bin.1.o (franciscozorrilla/soil_auxo), a genome-scale metabolic model of an organism or community that the file does not name: 4 reactions and 1 gene.
The model file names no subsystems; reactions are grouped by the subsystem or pathway that their identifiers have in BiGG, VMH, KEGG or MetaCyc, so a group may be only a fragment of its pathway.

reaction | equation | compartment | EC | gene rule | PMID
Dihydropyrimidinase (5,6-dihydrouracil) | 5,6-dihydrouracil + H2O → N-Carbamoyl-beta-alanine + H+ | cytosol | 3.5.2.2 | k141_255688_flag_1_multi_7_3959_len_14442_7 | -
B-ureidopropionase | N-Carbamoyl-beta-alanine + H2O + 2 H+ → Beta-Alanine + CO2 + Ammonium | cytosol | 3.5.1.6 | - | -
Dihydropyrimidinase (dihydrothymine) | 5,6-Dihydrothymine + H2O → 3-Ureidoisobutyrate + H+ | cytosol | 3.5.2.2 | k141_255688_flag_1_multi_7_3959_len_14442_7 | -
Dihydrothymin dehydrogenase (NADP) | 5,6-Dihydrothymine + NADP+ ⇌ H+ + NADPH + Thymine | cytosol | 1.3.1.2 | - | -

Subsystem: Pyrimidine catabolism